A KEGG organism pathway
Organism: Borreliella garinii BgVir (Prokaryotes > Bacteria > Spirochaetota > Borreliella)
Derived from the reference map by orthology, which does not show that the pathway is active here.

## Interactions and regulation (reference wiring, genes placed by orthology)
- cheA-1/cheA-2 activates cheY-1/cheY-2/cheY-3 and cheB-2/cheB-1 by phosphorylation.
- cheB-2/cheB-1 activates and inhibits mcp-4 group (mcp-4, mcp-5, mcp-1, mcp-2, mcp-3) by demethylation.
- mcp-4 group activates the complex of cheW-2/cheW-3/cheW-1 + cheA-1/cheA-2.
- cheY-1/cheY-2/cheY-3 acts indirectly on the complex of fliN + fliM + fliG/fliG-1.
- The complex of fliN + fliM + fliG/fliG-1 acts indirectly on the complex of motA + motB.
- KK9_0631 [cheD] activates mcp-4 group.
- cheR-1/cheR-2 activates and inhibits mcp-4 group by methylation.
- cheX inhibits cheY-1/cheY-2/cheY-3 by dephosphorylation.
- fliN inhibits cheY-1/cheY-2/cheY-3 by dephosphorylation.

## Genes
- mcp-4 (KK9_0713): Mcp-4 [K03406]
- mcp-5 (KK9_0714): Mcp-5 [K03406]
- mcp-1 (KK9_0602): Mcp-1 [K03406]
- mcp-2 (KK9_0621): Mcp-2 [K03406]
- mcp-3 (KK9_0622): Mcp-3 [K03406]
- cheA-1 (KK9_0589): CheA-1 [K03407; EC 2.7.13.3]
- cheA-2 (KK9_0702): CheA-2 [K03407; EC 2.7.13.3]
- cheW-2 (KK9_0587): CheW-2 [K03408]
- cheW-3 (KK9_0703): CheW-3 [K03408]
- cheW-1 (KK9_0318): CheW-1 [K03408]
- cheY-1 (KK9_0572): CheY-1 [K03413]
- cheY-2 (KK9_0592): CheY-2 [K03413]
- cheY-3 (KK9_0705): CheY-3 [K03413]
- cheX (KK9_0704): CheX [K03409]
- cheB-2 (KK9_0590): CheB-2 [K03412; EC 3.1.1.61, 3.5.1.44]
- cheB-1 (KK9_0425): CheB-1 [K03412; EC 3.1.1.61, 3.5.1.44]
- KK9_0631: Chemoreceptor glutamine deamidase CheD [K03411; EC 3.5.1.44]
- cheR-1 (KK9_0040): CheR-1 [K00575; EC 2.1.1.80]
- cheR-2 (KK9_0423): CheR-2 [K00575; EC 2.1.1.80]
- fliG (KK9_0296): FliG [K02410]
- fliG-1 (KK9_0224): FliG-1 [K02410]
- fliM (KK9_0284): FliM [K02416]
- fliN (KK9_0283): FliN [K02417]
- motA (KK9_0287): MotA [K02556]
- motB (KK9_0286): MotB [K02557]

Name of this pathway: Bacterial chemotaxis - Borreliella garinii BgVir
KEGG pathway bgb02030
Class: Cellular Processes > Cell motility
